Latilactobacillus_curvatus_ELA204098_testmultiplegenomes (TheMEMOLab/SalmonMicrobialGenomeAtlas_SMGA): Peptidoglycan biosynthesis
Organism: Latilactobacillus curvatus
8 reactions and 6 genes.
The model file names no subsystems; reactions are grouped by the subsystem or pathway that their identifiers have in BiGG, VMH, KEGG or MetaCyc, so a group may be only a fragment of its pathway.

1. UDP N acetylmuramoyl L alanyl D glutamate L lysine gamma ligase ADP forming, EC 6.3.2.7
   ATP + L-Lysine + UDP-N-acetylmuramoyl-L-alanyl-D-glutamate -> ADP + Phosphate + H+ + udpacmaadglys  (cytosol)
   Genes: Latilactobacillus_curvatus_ELA204098__testmultiplegenomes.RAST.CDS.214

2. UDP N acetylmuramoyl L alanyl D glutamyl L lysine alanyl D alanine, EC 6.3.2.10
   ATP + D-Alanyl-D-alanine + UDP-N-acetylmuramoyl-L-alanyl-gamma-D-glutamyl-L-lysine -> ADP + Phosphate + H+ + UDP-N-acetylmuramoyl-L-alanyl-gamma-D-glutamyl-L-lysyl-D-alanyl-D-alanine  (cytosol)
   Genes: Latilactobacillus_curvatus_ELA204098__testmultiplegenomes.RAST.CDS.1427

3. UDPMurAcoyl L Ala D gamma Glu L Lys D Ala D Ala undecaprenyl phosphate phospho N acetylmuramoyl pentapeptide transferase, EC 2.7.8.13
   UDP-N-acetylmuramoyl-L-alanyl-gamma-D-glutamyl-L-lysyl-D-alanyl-D-alanine + Undecaprenyl phosphate <-> UMP + Undecaprenyl-diphospho-N-acetylmuramoyl-L-alanyl-gamma-D-glutamyl-L-lysyl-D-alanyl-D-alanine  (cytosol)
   Genes: Latilactobacillus_curvatus_ELA204098__testmultiplegenomes.RAST.CDS.463

4. UDP N acetyl D glucosamine N acetyl alpha D muramyloyl L Ala gamma D Glu L Lys D Ala D Ala diphosphoundecaprenol 4 beta N acetylglucosaminlytransferase, EC 2.4.1.227
   UDP-N-acetyl-D-glucosamine + Undecaprenyl-diphospho-N-acetylmuramoyl-L-alanyl-gamma-D-glutamyl-L-lysyl-D-alanyl-D-alanine <-> UDP + Undecaprenyl-diphospho-N-acetylmuramoyl-(N-acetylglucosamine)-L-alanyl-gamma-D-glutamyl-L-lysyl-D-alanyl-D-alanine  (cytosol)
   Genes: Latilactobacillus_curvatus_ELA204098__testmultiplegenomes.RAST.CDS.461

5. Undecaprenyl diphospho N acetylmuramoyl N acetylglucosamine L alanyl gamma D glutamyl L lysyl D alanyl D alanine ammonia ligase ADP forming, EC 6.3.5.-
   ATP + Ammonium + Undecaprenyl-diphospho-N-acetylmuramoyl-(N-acetylglucosamine)-L-alanyl-gamma-D-glutamyl-L-lysyl-D-alanyl-D-alanine -> ADP + Phosphate + H+ + Undecaprenyl-diphospho-N-acetylmuramoyl-(N-acetylglucosamine)-L-alanyl-D-isoglutaminyl-L-lysyl-D-alanyl-D-alanine  (cytosol)
   Genes: Latilactobacillus_curvatus_ELA204098__testmultiplegenomes.RAST.CDS.777

6. UDP N acetylmuramoyl L alanyl gamma D glutamyl meso 2 6 diaminopimeloyl D alanyl D alanine undecaprenyl phosphate phospho N acetylmuramoyl pentapeptide transferase, EC 2.7.8.13
   UDP-N-acetylmuramoyl-L-alanyl-D-glutamyl-meso-2,6-diaminopimeloyl-D-alanyl-D-alanine + Undecaprenyl phosphate <-> UMP + Undecaprenyl-diphospho-N-acetylmuramoyl-L-alanyl-D-glutamyl-meso-2,6-diaminopimeloyl-D-alanyl-D-alanine  (cytosol)
   Genes: Latilactobacillus_curvatus_ELA204098__testmultiplegenomes.RAST.CDS.463

7. UDP N acetyl D glucosamine undecaprenyl diphospho N acetylmuramoyl L alanyl gamma D glutamyl meso 2 6 diaminopimeloyl D alanyl D alanine 4 beta N acetylglucosaminlytransferase, EC 2.4.1.227
   UDP-N-acetyl-D-glucosamine + Undecaprenyl-diphospho-N-acetylmuramoyl-L-alanyl-D-glutamyl-meso-2,6-diaminopimeloyl-D-alanyl-D-alanine <-> UDP + Undecaprenyl-diphospho-N-acetylmuramoyl-(N-acetylglucosamine)-L-ala-D-glu-meso-2,6-diaminopimeloyl-D-ala-D-ala  (cytosol)
   Genes: Latilactobacillus_curvatus_ELA204098__testmultiplegenomes.RAST.CDS.461

8. undecaprenyl diphosphate phosphohydrolase, EC 3.6.1.27
   H2O + Undecaprenyl diphosphate -> Phosphate + 2 H+ + Undecaprenyl phosphate  (cytosol)
   Genes: Latilactobacillus_curvatus_ELA204098__testmultiplegenomes.RAST.CDS.1133